AGORA2 Clostridium clostridioforme 90A1: Folate metabolism
Organism: Clostridium clostridioforme 90A1
22 reactions and 26 genes.

1. 5-Formyltetrahydrofolate:L-glutamate N-formiminotransferase (5MTHFGLUNFT)
   5-formyltetrahydrofolate(2-) + L-glutamate <=> H+ + N-Formyl-L-glutamate + 5,6,7,8-Tetrahydrofolate  (cytosol)
   Genes: HMPREF1087_RS03265 or WP_002583430.1

2. Dihydrofolate Reductase (DHFR), EC 1.5.1.3
   7,8-Dihydrofolate + H+ + NADPH <=> NADP+ + 5,6,7,8-Tetrahydrofolate  (cytosol)
   Genes: 999403.4.2159_12.peg or 999403.4.2160_12.peg

3. TetrahydrofolateL-glutamate gamma-ligase (ADP-forming) (FPGS_tm), EC 6.3.2.17
   ATP + L-glutamate + 5,6,7,8-Tetrahydrofolate => ADP + H+ + phosphate + Tetrahydrofolyl-[Glu](2)  (cytosol)
   Genes: 999403.4.1080_11_19.peg

4. Formate-Tetrahydrofolate Ligase (FTHFL), EC 6.3.2.17
   ATP + Formate + 5,6,7,8-Tetrahydrofolate => 10-Formyltetrahydrofolate + ADP + phosphate  (cytosol)
   Genes: HMPREF1087_RS03315 or WP_002583440.1

5. Folylpolyglutamate Synthetase (10Fthf) (FPGS7), EC 6.3.2.17
   10-Formyltetrahydrofolate + ATP + 4 L-glutamate => 10-formyltetrahydrofolate-[Glu](5) + ADP + 3 H2O + H+ + phosphate  (cytosol)
   Genes: HMPREF1087_RS04920 and HMPREF1087_RS04920

6. Methenyltetrahydrofolate Cyclohydrolase (MTHFC), EC 3.5.4.9
   H2O + 5,10-Methenyltetrahydrofolate <=> 10-Formyltetrahydrofolate + H+  (cytosol)
   Genes: (WP_002583440.1 or HMPREF1087_RS03315) or (HMPREF1087_RS17345 and HMPREF1087_RS17345)

7. Glutamate formiminotransferase (EC 2.1.2.5) @ Glutamate formyltransferase (GLUFORT)
   5-Formiminotetrahydrofolate + L-glutamate <=> N-Formimidoyl-L-glutamate + H+ + 5,6,7,8-Tetrahydrofolate  (cytosol)
   Genes: WP_002583430.1 or HMPREF1087_RS03265

8. Glycine Cleavage System (GLYCL), EC 2.1.2.10
   Glycine + NAD+ + 5,6,7,8-Tetrahydrofolate => CO2 + 5,10-Methylenetetrahydrofolate + NADH + Ammonium  (cytosol)
   Genes: HMPREF1087_RS08470 or WP_002584179.1

9. methylenetetrahydrofolate reductase NADPH2 (METFR), EC 1.5.1.20
   5-Methyltetrahydrofolate + NADP+ <=> 2 H+ + 5,10-Methylenetetrahydrofolate + NADPH  (cytosol)
   Genes: HMPREF1087_RS01240 or HMPREF1087_RS28095

10. Methylenetetrahydrofolate Dehydrogenase (NADP) (MTHFD), EC 1.5.1.5
   5,10-Methylenetetrahydrofolate + NADP+ <=> 5,10-Methenyltetrahydrofolate + NADPH  (cytosol)
   Genes: HMPREF1087_RS17345 and HMPREF1087_RS17345

11. aminomethyltransferase (FOMETR)
   5-formyltetrahydrofolate(2-) + H+ <=> H2O + 5,10-Methenyltetrahydrofolate  (cytosol)
   Genes: HMPREF1087_RS08470 or WP_002584179.1

12. Formiminotetrahydrofolate Cyclodeaminase (Ec 4.3.1.4) (FORTHFC), EC 3.2.1.18
   5-Formiminotetrahydrofolate + 2 H+ <=> 5,10-Methenyltetrahydrofolate + Ammonium  (cytosol)
   Genes: HMPREF1087_RS17395

13. rxn03005 (THFHL)
   N2-Formyl-N1-(5-phospho-D-ribosyl)glycinamide + 2 H+ + 5,6,7,8-Tetrahydrofolate <=> N1-(5-Phospho-D-ribosyl)glycinamide + H2O + 5,10-Methenyltetrahydrofolate  (cytosol)
   Genes: HMPREF1087_RS08470 or WP_002584179.1

14. Meso-diaminopimelate D-dehydrogenase (DAPMDH), EC 1.4.1.16
   meso-2,6-Diaminoheptanedioate + H2O + NADP+ <=> H+ + L-2-Amino-6-oxopimelate + NADPH + Ammonium  (cytosol)
   Genes: 999403.4.2624.peg or 999403.4.4292.peg

15. dihydropteroate synthase (DHPS), EC 2.5.1.15
   2-Amino-4-hydroxy-6-hydroxymethyl-7,8-dihydropteridine + 4-Aminobenzoate => Dihydropteroate + H2O  (cytosol)
   Genes: WP_002587711.1

16. dihydrofolate synthase (DHFS), EC 6.3.2.12
   ATP + Dihydropteroate + L-glutamate => ADP + 7,8-Dihydrofolate + H+ + phosphate  (cytosol)
   Genes: 999403.4.1080_11_19.peg

17. dihydrofolate reductase (DHFOR2), EC 1.5.1.3
   7,8-Dihydrofolate + NADP+ <=> Folate + NADPH  (cytosol)
   Genes: WP_002586210.1 or HMPREF1087_RS11750 or HMPREF1087_RS11755

18. 5-Formethyltetrahydrofolate Cyclo-Ligase (FTHFCL), EC 6.3.3.2
   5-formyltetrahydrofolate(2-) + ATP => ADP + 5,10-Methenyltetrahydrofolate + phosphate  (cytosol)
   Genes: HMPREF1087_RS20070 or WP_002587219.1

19. GTP 7, 8-8, 9-Dihydrolase (r0120), EC 3.5.4.16
   GTP + H2O => Formamidopyrimidine nucleoside triphosphate  (cytosol)
   Genes: HMPREF1087_RS19260 or HMPREF1087_RS13970 or HMPREF1087_RS13965 or WP_002587371.1

20. Formamidopyrimidine Nucleoside Triphosphate 7, 8-8, 9-Dihydrolase (r0775), EC 3.5.4.16
   Formamidopyrimidine nucleoside triphosphate + H2O => 2,5-Diaminopyrimidine nucleoside triphosphate + Formate + H+  (cytosol)
   Genes: WP_002587371.1 or HMPREF1087_RS13965 or HMPREF1087_RS13970 or HMPREF1087_RS19260

21. GTP 7, 8-8, 9-Dihydrolase (r0777), EC 3.5.4.16
   2,5-Diaminopyrimidine nucleoside triphosphate => 2,5-Diamino-6-(5-triphosphoryl-3,4-trihydroxy-2-oxopentyl)- amino-4-oxopyrimidine  (cytosol)
   Genes: HMPREF1087_RS19260 or HMPREF1087_RS13970 or WP_002587371.1 or HMPREF1087_RS13965

22. 2-Amino-4-Hydroxy-6- (Erythro-1, 2, 3-Trihydroxypropyl) Dihydropteridine Triphosphate 7, 8-8, 9-Dihydrolase (r0708), EC 3.5.4.16
   7,8-dihydroneopterin 3-triphosphate(4-) + H2O => 2,5-Diamino-6-(5-triphosphoryl-3,4-trihydroxy-2-oxopentyl)- amino-4-oxopyrimidine  (cytosol)
   Genes: HMPREF1087_RS13965 or WP_002587371.1 or HMPREF1087_RS13970 or HMPREF1087_RS19260